Carbon metabolism - Alteromonas stellipolaris LMG 21856
KEGG pathway asp01200
Organism: Alteromonas stellipolaris LMG 21856 (Prokaryotes > Bacteria > other Gammaproteobacteria > Alteromonas)
The steps and any description are KEGG's general ones. This genome's genes are matched to them by orthology.
Class: Pathway map

## Pentose phosphate pathway (Pentose phosphate cycle) (module M00004, complete in this genome)
1. beta-D-Glucose 6-phosphate => D-Glucono-1,5-lactone 6-phosphate. beta-D-Glucose 6-phosphate + NADP+ <=> D-Glucono-1,5-lactone 6-phosphate + NADPH + H+ (R02736, EC 1.1.1.363, 1.1.1.49). Catalysed by glucose-6-phosphate 1-dehydrogenase: AOR13_1158. Alternatively: beta-D-Glucose 6-phosphate + NAD+ <=> D-Glucono-1,5-lactone 6-phosphate + NADH + H+ (R10907, EC 1.1.1.363). Catalysed by glucose-6-phosphate 1-dehydrogenase: AOR13_1158.
2. D-Glucono-1,5-lactone 6-phosphate => 6-Phospho-D-gluconate. D-Glucono-1,5-lactone 6-phosphate + H2O <=> 6-Phospho-D-gluconate (R02035, EC 3.1.1.31). Catalysed by 6-phosphogluconolactonase: AOR13_1159.
3. 6-Phospho-D-gluconate => D-Ribulose 5-phosphate. 6-Phospho-D-gluconate + NADP+ <=> D-Ribulose 5-phosphate + CO2 + NADPH + H+ (R01528, EC 1.1.1.44). Catalysed by 6-phosphogluconate dehydrogenase: AOR13_1168. Alternatively: 6-Phospho-D-gluconate + NAD+ <=> D-Ribulose 5-phosphate + CO2 + NADH + H+ (R10221, EC 1.1.1.343). Catalysed by 6-phosphogluconate dehydrogenase: AOR13_1168.
4. D-Ribulose 5-phosphate <=> D-Xylulose 5-phosphate (R01529, EC 5.1.3.1). Catalysed by ribulose-phosphate 3-epimerase: AOR13_3109.
5. From the product of step 3: D-Ribulose 5-phosphate <=> D-Ribose 5-phosphate. D-Ribose 5-phosphate <=> D-Ribulose 5-phosphate (R01056, EC 5.3.1.6). Catalysed by ribose 5-phosphate isomerase A: AOR13_463.
6. D-Ribose 5-phosphate + D-Xylulose 5-phosphate <=> Sedoheptulose 7-phosphate + D-Glyceraldehyde 3-phosphate. Sedoheptulose 7-phosphate + D-Glyceraldehyde 3-phosphate <=> D-Ribose 5-phosphate + D-Xylulose 5-phosphate (R01641, EC 2.2.1.1). Catalysed by transketolase: AOR13_2697.
7. Sedoheptulose 7-phosphate + D-Glyceraldehyde 3-phosphate <=> D-Erythrose 4-phosphate + D-Fructose 6-phosphate (R08575, EC 2.2.1.2). Catalysed by transaldolase: AOR13_382.
8. D-Erythrose 4-phosphate + D-Xylulose 5-phosphate <=> D-Fructose 6-phosphate + D-Glyceraldehyde 3-phosphate. D-Fructose 6-phosphate + D-Glyceraldehyde 3-phosphate <=> D-Erythrose 4-phosphate + D-Xylulose 5-phosphate (R01067, EC 2.2.1.1). Catalysed by transketolase: AOR13_2697.
9. D-Fructose 6-phosphate <=> alpha-D-Glucose 6-phosphate. alpha-D-Glucose 6-phosphate <=> D-Fructose 6-phosphate (R13199, EC 5.3.1.9). Catalysed by glucose-6-phosphate isomerase: AOR13_381.
10. alpha-D-Glucose 6-phosphate <=> beta-D-Glucose 6-phosphate (R02739, EC 5.3.1.9). Catalysed by glucose-6-phosphate isomerase: AOR13_381.

## Glycolysis (Embden-Meyerhof pathway), glucose => pyruvate (module M00001, complete in this genome)
1. alpha-D-Glucose => alpha-D-Glucose 6-phosphate. ATP + alpha-D-Glucose <=> ADP + alpha-D-Glucose 6-phosphate (R01786, EC 2.7.1.2). Catalysed by glucokinase: AOR13_1161.
2. alpha-D-Glucose 6-phosphate <=> D-Fructose 6-phosphate. Reaction R13199 (AOR13_381), as in step 9 of module M00004.
3. D-Fructose 6-phosphate => D-Fructose 1,6-bisphosphate. ATP + D-Fructose 6-phosphate <=> ADP + D-Fructose 1,6-bisphosphate (R00756, EC 2.7.1.11). Catalysed by 6-phosphofructokinase 1: AOR13_1455.
4. D-Fructose 1,6-bisphosphate <=> Glycerone phosphate + D-Glyceraldehyde 3-phosphate (R01068, EC 4.1.2.13). Catalysed by fructose-bisphosphate aldolase, class I: AOR13_2694.
5. Glycerone phosphate <=> D-Glyceraldehyde 3-phosphate. D-Glyceraldehyde 3-phosphate <=> Glycerone phosphate (R01015, EC 5.3.1.1). Catalysed by triosephosphate isomerase (TIM): AOR13_1754.
6. D-Glyceraldehyde 3-phosphate <=> 3-Phospho-D-glyceroyl phosphate. D-Glyceraldehyde 3-phosphate + Orthophosphate + NAD+ <=> 3-Phospho-D-glyceroyl phosphate + NADH + H+ (R01061, EC 1.2.1.12). Catalysed by glyceraldehyde 3-phosphate dehydrogenase (phosphorylating): AOR13_1164, AOR13_1172.
7. 3-Phospho-D-glyceroyl phosphate <=> 3-Phospho-D-glycerate. ATP + 3-Phospho-D-glycerate <=> ADP + 3-Phospho-D-glyceroyl phosphate (R01512, EC 2.7.2.3). Catalysed by phosphoglycerate kinase: AOR13_2695.
8. 3-Phospho-D-glycerate <=> 2-Phospho-D-glycerate. 2-Phospho-D-glycerate <=> 3-Phospho-D-glycerate (R01518, EC 5.4.2.11). Catalysed by 2,3-bisphosphoglycerate-dependent phosphoglycerate mutase: AOR13_3167.
9. 2-Phospho-D-glycerate <=> Phosphoenolpyruvate. 2-Phospho-D-glycerate <=> Phosphoenolpyruvate + H2O (R00658, EC 4.2.1.11). Catalysed by enolase 1/2/3: AOR13_2603.
10. Phosphoenolpyruvate => Pyruvate. ATP + Pyruvate <=> ADP + Phosphoenolpyruvate (R00200, EC 2.7.1.40). Catalysed by pyruvate kinase: AOR13_1156.

## Citrate cycle (TCA cycle, Krebs cycle) (module M00009, complete in this genome)
1. Acetyl-CoA + Oxaloacetate <=> Citrate. Citrate + CoA <=> Acetyl-CoA + H2O + Oxaloacetate (R00351, EC 2.3.3.1, 2.3.3.5). Catalysed by citrate synthase: AOR13_1402; 2-methylcitrate synthase: AOR13_334.
2. Citrate => Isocitrate. Citrate <=> cis-Aconitate + H2O (R01325, EC 4.2.1.3). Catalysed by aconitate hydratase 2 / 2-methylisocitrate dehydratase: AOR13_2777, AOR13_2780; aconitate hydratase A / 2-methylisocitrate dehydratase: AOR13_3166. Then: Isocitrate <=> cis-Aconitate + H2O (R01900, EC 4.2.1.3). Catalysed by aconitate hydratase 2 / 2-methylisocitrate dehydratase: AOR13_2777, AOR13_2780; aconitate hydratase A / 2-methylisocitrate dehydratase: AOR13_3166. Alternatively: Citrate <=> Isocitrate (R01324, EC 4.2.1.3). Catalysed by aconitate hydratase 2 / 2-methylisocitrate dehydratase: AOR13_2777, AOR13_2780; aconitate hydratase A / 2-methylisocitrate dehydratase: AOR13_3166.
3. Isocitrate => 2-Oxoglutarate. Isocitrate + NADP+ <=> Oxalosuccinate + NADPH + H+ (R01899, EC 1.1.1.42). Catalysed by isocitrate dehydrogenase: AOR13_1792. Then: Oxalosuccinate <=> 2-Oxoglutarate + CO2 (R00268, EC 1.1.1.42). Catalysed by isocitrate dehydrogenase: AOR13_1792. Alternatively: Isocitrate + NADP+ <=> 2-Oxoglutarate + CO2 + NADPH + H+ (R00267, EC 1.1.1.42). Catalysed by isocitrate dehydrogenase: AOR13_1792. Alternatively: Isocitrate + NAD+ <=> 2-Oxoglutarate + CO2 + NADH + H+ (R00709, EC 1.1.1.41). Catalysed by isocitrate dehydrogenase (NAD+): AOR13_2571.
4. 2-Oxoglutarate + Enzyme N6-(lipoyl)lysine => [Dihydrolipoyllysine-residue succinyltransferase] S-succinyldihydrolipoyllysine. 2-Oxoglutarate + Thiamin diphosphate <=> 3-Carboxy-1-hydroxypropyl-ThPP + CO2 (R00621, EC 1.2.4.2). Catalysed by 2-oxoglutarate dehydrogenase E1 component: AOR13_1407. Then: 3-Carboxy-1-hydroxypropyl-ThPP + Enzyme N6-(lipoyl)lysine <=> [Dihydrolipoyllysine-residue succinyltransferase] S-succinyldihydrolipoyllysine + Thiamin diphosphate (R03316, EC 1.2.4.2). Catalysed by 2-oxoglutarate dehydrogenase E1 component: AOR13_1407. Alternatively: 2-Oxoglutarate + Enzyme N6-(lipoyl)lysine <=> [Dihydrolipoyllysine-residue succinyltransferase] S-succinyldihydrolipoyllysine + CO2 (R01700, EC 1.2.4.2). Catalysed by 2-oxoglutarate dehydrogenase E1 component: AOR13_1407.
5. [Dihydrolipoyllysine-residue succinyltransferase] S-succinyldihydrolipoyllysine => Succinyl-CoA + Enzyme N6-(dihydrolipoyl)lysine. Succinyl-CoA + Enzyme N6-(dihydrolipoyl)lysine <=> CoA + [Dihydrolipoyllysine-residue succinyltransferase] S-succinyldihydrolipoyllysine (R02570, EC 2.3.1.61). Catalysed by 2-oxoglutarate dehydrogenase E2 component (dihydrolipoamide succinyltransferase): AOR13_1408.
6. Enzyme N6-(dihydrolipoyl)lysine => Enzyme N6-(lipoyl)lysine. Enzyme N6-(dihydrolipoyl)lysine + NAD+ <=> Enzyme N6-(lipoyl)lysine + NADH + H+ (R07618, EC 1.8.1.4). Catalysed by dihydrolipoyl dehydrogenase: AOR13_451.
7. Succinyl-CoA <=> Succinate. ATP + Succinate + CoA <=> ADP + Orthophosphate + Succinyl-CoA (R00405, EC 6.2.1.5). Catalysed by succinyl-CoA synthetase alpha subunit: AOR13_1410; succinyl-CoA synthetase beta subunit: AOR13_1409.
8. Succinate <=> Fumarate. Quinone + Succinate <=> Hydroquinone + Fumarate (R02164, EC 1.3.5.1). Catalysed by succinate dehydrogenase flavoprotein subunit: AOR13_1405; succinate dehydrogenase iron-sulfur subunit: AOR13_1406; succinate dehydrogenase cytochrome b subunit: AOR13_1403; succinate dehydrogenase membrane anchor subunit: AOR13_1404.
9. Fumarate <=> (S)-Malate. (S)-Malate <=> Fumarate + H2O (R01082, EC 4.2.1.2). Catalysed by fumarate hydratase, class I: AOR13_1490; fumarate hydratase, class II: AOR13_287.
10. (S)-Malate <=> Oxaloacetate. (S)-Malate + NAD+ <=> Oxaloacetate + NADH + H+ (R00342, EC 1.1.1.37). Catalysed by malate dehydrogenase: AOR13_46.

## Methylcitrate cycle (module M00982, complete in this genome)
1. Oxaloacetate + Propanoyl-CoA <=> 2-Methylcitrate. 2-Methylcitrate + CoA <=> Propanoyl-CoA + Oxaloacetate + H2O (R00931, EC 2.3.3.5). Catalysed by 2-methylcitrate synthase: AOR13_334.
2. 2-Methylcitrate => 2-Methyl-trans-aconitate. 2-Methylcitrate <=> 2-Methyl-trans-aconitate + H2O (R11263, EC 4.2.1.117). Catalysed by 2-methylcitrate dehydratase (2-methyl-trans-aconitate forming): AOR13_333.
3. 2-Methyl-trans-aconitate <=> (Z)-But-2-ene-1,2,3-tricarboxylate (R11264, EC 5.3.3.-). Catalysed by 2-methylaconitate isomerase: AOR13_332.
4. (Z)-But-2-ene-1,2,3-tricarboxylate <=> (2S,3R)-3-Hydroxybutane-1,2,3-tricarboxylate. (2S,3R)-3-Hydroxybutane-1,2,3-tricarboxylate <=> (Z)-But-2-ene-1,2,3-tricarboxylate + H2O (R04425, EC 4.2.1.99). Catalysed by aconitate hydratase 2 / 2-methylisocitrate dehydratase: AOR13_2777, AOR13_2780; aconitate hydratase A / 2-methylisocitrate dehydratase: AOR13_3166.
5. (2S,3R)-3-Hydroxybutane-1,2,3-tricarboxylate <=> Succinate. (2S,3R)-3-Hydroxybutane-1,2,3-tricarboxylate <=> Pyruvate + Succinate (R00409, EC 4.1.3.30). Catalysed by isocitrate/methylisocitrate lyase: AOR13_749; methylisocitrate lyase: AOR13_336.
6. Succinate <=> Fumarate. Reaction R02164 (AOR13_1405, AOR13_1406, AOR13_1403, AOR13_1404), as in step 8 of module M00009.
7. Fumarate <=> (S)-Malate. Reaction R01082 (AOR13_1490, AOR13_287), as in step 9 of module M00009.
8. (S)-Malate <=> Oxaloacetate. Reaction R00342 (AOR13_46), as in step 10 of module M00009.

## Glyoxylate cycle (module M00012, complete in this genome)
1. Acetyl-CoA + Oxaloacetate <=> Citrate. Reaction R00351 (AOR13_1402, AOR13_334), as in step 1 of module M00009.
2. Citrate => cis-Aconitate. Reaction R01325 (AOR13_2777, AOR13_2780, AOR13_3166), as in step 2 of module M00009.
3. cis-Aconitate => Isocitrate. Reaction R01900 (AOR13_2777, AOR13_2780, AOR13_3166), as in step 2 of module M00009.
4. Isocitrate => Glyoxylate. Isocitrate <=> Succinate + Glyoxylate (R00479, EC 4.1.3.1). Catalysed by isocitrate/methylisocitrate lyase: AOR13_749.
5. Acetyl-CoA + Glyoxylate <=> (S)-Malate. (S)-Malate + CoA <=> Acetyl-CoA + H2O + Glyoxylate (R00472, EC 2.3.3.9). Catalysed by malate synthase: AOR13_747.
6. (S)-Malate <=> Oxaloacetate. Reaction R00342 (AOR13_46), as in step 10 of module M00009.

## Entner-Doudoroff pathway, glucose-6P => glyceraldehyde-3P + pyruvate (module M00008, complete in this genome)
1. beta-D-Glucose 6-phosphate => D-Glucono-1,5-lactone 6-phosphate. Reaction R02736 (AOR13_1158), as in step 1 of module M00004.
2. D-Glucono-1,5-lactone 6-phosphate => 6-Phospho-D-gluconate. Reaction R02035 (AOR13_1159), as in step 2 of module M00004.
3. 6-Phospho-D-gluconate => 2-Dehydro-3-deoxy-6-phospho-D-gluconate. 6-Phospho-D-gluconate <=> 2-Dehydro-3-deoxy-6-phospho-D-gluconate + H2O (R02036, EC 4.2.1.12). Catalysed by phosphogluconate dehydratase: AOR13_1160.
4. 2-Dehydro-3-deoxy-6-phospho-D-gluconate <=> D-Glyceraldehyde 3-phosphate + Pyruvate (R05605, EC 4.1.2.14). Catalysed by 2-dehydro-3-deoxyphosphogluconate aldolase / (4S)-4-hydroxy-2-oxoglutarate aldolase: AOR13_1162, AOR13_154.

## Glycine cleavage system (module M00621, complete in this genome)
1. Glycine + Lipoylprotein <=> [Protein]-S8-aminomethyldihydrolipoyllysine + CO2 (R03425, EC 1.4.4.2). Catalysed by glycine cleavage system P protein (glycine dehydrogenase): AOR13_487.
2. [Protein]-S8-aminomethyldihydrolipoyllysine + Tetrahydrofolate <=> Dihydrolipoylprotein + 5,10-Methylenetetrahydrofolate + Ammonia (R04125, EC 2.1.2.10). Catalysed by glycine cleavage system T protein (aminomethyltransferase): AOR13_485.
3. Dihydrolipoylprotein => Lipoylprotein. Dihydrolipoylprotein + NAD+ <=> Lipoylprotein + NADH + H+ (R03815, EC 1.8.1.4). Catalysed by dihydrolipoyl dehydrogenase: AOR13_451.
4. From the substrate of step 2: Glycine + Tetrahydrofolate => Ammonia + 5,10-Methylenetetrahydrofolate. Glycine + Tetrahydrofolate + NAD+ <=> 5,10-Methylenetetrahydrofolate + Ammonia + CO2 + NADH + H+ (R01221, EC 1.4.1.27). Catalysed by glycine cleavage system P protein (glycine dehydrogenase): AOR13_487; dihydrolipoyl dehydrogenase: AOR13_451; glycine cleavage system T protein (aminomethyltransferase): AOR13_485; glycine cleavage system H protein: AOR13_486.

## Serine biosynthesis, glycerate-3P => serine (module M00020, complete in this genome)
1. 3-Phospho-D-glycerate => 3-Phosphonooxypyruvate. 3-Phospho-D-glycerate + NAD+ <=> 3-Phosphonooxypyruvate + NADH + H+ (R01513, EC 1.1.1.95). Catalysed by D-3-phosphoglycerate dehydrogenase / 2-oxoglutarate reductase: AOR13_462.
2. 3-Phosphonooxypyruvate => O-Phospho-L-serine. O-Phospho-L-serine + 2-Oxoglutarate <=> 3-Phosphonooxypyruvate + L-Glutamate (R04173, EC 2.6.1.52). Catalysed by phosphoserine aminotransferase: AOR13_1611.
3. O-Phospho-L-serine => L-Serine. O-Phospho-L-serine + H2O <=> L-Serine + Orthophosphate (R00582, EC 3.1.3.3). Catalysed by phosphoserine phosphatase: AOR13_865.

## Cysteine biosynthesis, serine => cysteine (module M00021, complete in this genome)
1. L-Serine => O-Acetyl-L-serine. L-Serine + Acetyl-CoA <=> O-Acetyl-L-serine + CoA (R00586, EC 2.3.1.30). Catalysed by serine O-acetyltransferase: AOR13_3309, AOR13_738, AOR13_774.
2. O-Acetyl-L-serine + Hydrogen sulfide => L-Cysteine. O-Acetyl-L-serine + Hydrogen sulfide <=> L-Cysteine + Acetate (R00897, EC 2.5.1.47). Catalysed by cysteine synthase: AOR13_1674, AOR13_3995.

## Phosphate acetyltransferase-acetate kinase pathway, acetyl-CoA => acetate (module M00579, complete in this genome)
1. Acetyl-CoA <=> Acetyl phosphate. Acetyl-CoA + Orthophosphate <=> CoA + Acetyl phosphate (R00230, EC 2.3.1.8). Catalysed by phosphate acetyltransferase: AOR13_2076.
2. Acetyl phosphate <=> Acetate. ATP + Acetate <=> ADP + Acetyl phosphate (R00315, EC 2.7.2.1). Catalysed by acetate kinase: AOR13_2077.

## Reductive pentose phosphate cycle (Calvin cycle) (module M00165, partly present)
1. CO2 + D-Ribulose 1,5-bisphosphate => 3-Phospho-D-glycerate. Reaction R00024. No gene is listed for this step.
2. 3-Phospho-D-glycerate <=> 3-Phospho-D-glyceroyl phosphate. Reaction R01512 (AOR13_2695), as in step 7 of module M00001.
3. 3-Phospho-D-glyceroyl phosphate <=> D-Glyceraldehyde 3-phosphate. Reaction R01061 (AOR13_1164, AOR13_1172), as in step 6 of module M00001.
4. D-Glyceraldehyde 3-phosphate <=> Glycerone phosphate. Reaction R01015 (AOR13_1754), as in step 5 of module M00001.
5. D-Glyceraldehyde 3-phosphate + Glycerone phosphate <=> D-Fructose 1,6-bisphosphate. Reaction R01068 (AOR13_2694), as in step 4 of module M00001.
6. D-Fructose 1,6-bisphosphate => D-Fructose 6-phosphate. D-Fructose 1,6-bisphosphate + H2O <=> D-Fructose 6-phosphate + Orthophosphate (R00762, EC 3.1.3.11). Catalysed by fructose-1,6-bisphosphatase I: AOR13_3295.
7. D-Fructose 6-phosphate + D-Glyceraldehyde 3-phosphate <=> D-Erythrose 4-phosphate + D-Xylulose 5-phosphate. Reaction R01067 (AOR13_2697), as in step 8 of module M00004.
8. D-Erythrose 4-phosphate + Glycerone phosphate => Sedoheptulose 1,7-bisphosphate. Sedoheptulose 1,7-bisphosphate <=> Glycerone phosphate + D-Erythrose 4-phosphate (R01829, EC 4.1.2.13). Catalysed by fructose-bisphosphate aldolase, class I: AOR13_2694.
9. From the product of step 7: D-Erythrose 4-phosphate + D-Fructose 6-phosphate <=> Sedoheptulose 7-phosphate + D-Glyceraldehyde 3-phosphate. Reaction R08575 (AOR13_382), as in step 7 of module M00004.
10. From the product of step 8: Sedoheptulose 1,7-bisphosphate => Sedoheptulose 7-phosphate. Reaction R01845. No gene is listed for this step.
11. Sedoheptulose 7-phosphate + D-Glyceraldehyde 3-phosphate <=> D-Ribose 5-phosphate + D-Xylulose 5-phosphate. Reaction R01641 (AOR13_2697), as in step 6 of module M00004.
12. D-Ribose 5-phosphate <=> D-Ribulose 5-phosphate. Reaction R01056 (AOR13_463), as in step 5 of module M00004.
13. From the product of step 11: D-Xylulose 5-phosphate <=> D-Ribulose 5-phosphate. Reaction R01529 (AOR13_3109), as in step 4 of module M00004.
14. D-Ribulose 5-phosphate => D-Ribulose 1,5-bisphosphate. ATP + D-Ribulose 5-phosphate <=> ADP + D-Ribulose 1,5-bisphosphate (R01523, EC 2.7.1.19). Catalysed by phosphoribulokinase: AOR13_3671.

## Photorespiration (module M00532, partly present)
1. D-Ribulose 1,5-bisphosphate => 2-Phosphoglycolate + 3-Phospho-D-glycerate. Reaction R03140. No gene is listed for this step.
2. 2-Phosphoglycolate => Glycolate. Reaction R01334. No gene is listed for this step.
3. Glycolate + Oxygen => Glyoxylate + Hydrogen peroxide. Reaction R00475. No gene is listed for this step.
4. Hydrogen peroxide => Oxygen. 2 Hydrogen peroxide <=> Oxygen + 2 H2O (R00009, EC 1.11.1.6). Catalysed by catalase: AOR13_1078, AOR13_13.
5. From the product of step 3: Glyoxylate + L-Glutamate => 2-Oxoglutarate + Glycine. Glycine + 2-Oxoglutarate <=> Glyoxylate + L-Glutamate (R00372, EC 2.6.1.44). Catalysed by alanine-glyoxylate transaminase / serine-glyoxylate transaminase / serine-pyruvate transaminase: AOR13_1500.
Alternative to step 5: Glyoxylate => Glycine. L-Alanine + Glyoxylate <=> Pyruvate + Glycine (R00369, EC 2.6.1.44). Catalysed by alanine-glyoxylate transaminase / serine-glyoxylate transaminase / serine-pyruvate transaminase: AOR13_1500.
6. Glycine => L-Serine. 5,10-Methylenetetrahydrofolate + Glycine + H2O <=> Tetrahydrofolate + L-Serine (R00945, EC 2.1.2.1). Catalysed by glycine hydroxymethyltransferase: AOR13_3417, AOR13_871.
7. L-Serine + Glyoxylate <=> Hydroxypyruvate + Glycine (R00588, EC 2.6.1.45). Catalysed by alanine-glyoxylate transaminase / serine-glyoxylate transaminase / serine-pyruvate transaminase: AOR13_1500.
8. Hydroxypyruvate => D-Glycerate. D-Glycerate + NAD+ <=> Hydroxypyruvate + NADH + H+ (R01388, EC 1.1.1.29). Catalysed by glycerate dehydrogenase: AOR13_3580.
9. D-Glycerate => 3-Phospho-D-glycerate. ATP + D-Glycerate <=> ADP + 3-Phospho-D-glycerate (R01514, EC 2.7.1.31). Catalysed by D-glycerate 3-kinase: AOR13_1665.
10. From the product of step 7: Glycine => Ammonia. Reaction R01221 (AOR13_487, AOR13_451, AOR13_485, AOR13_486), as in step 4 of module M00621.

## Formaldehyde assimilation, serine pathway (module M00346, partly present)
1. Glycine => L-Serine. Reaction R00945 (AOR13_3417, AOR13_871), as in step 6 of module M00532.
2. L-Serine => Hydroxypyruvate. Reaction R00588 (AOR13_1500), as in step 7 of module M00532.
3. Hydroxypyruvate => D-Glycerate. Reaction R01388 (AOR13_3580), as in step 8 of module M00532.
4. D-Glycerate => 2-Phospho-D-glycerate. D-Glycerate + ATP <=> 2-Phospho-D-glycerate + ADP (R08572, EC 2.7.1.165). Catalysed by glycerate 2-kinase: AOR13_329.
5. 2-Phospho-D-glycerate <=> Phosphoenolpyruvate. Reaction R00658 (AOR13_2603), as in step 9 of module M00001.
6. Phosphoenolpyruvate => Oxaloacetate. Orthophosphate + Oxaloacetate <=> H2O + Phosphoenolpyruvate + CO2 (R00345, EC 4.1.1.31). Catalysed by phosphoenolpyruvate carboxylase: AOR13_49.
7. Oxaloacetate <=> (S)-Malate. Reaction R00342 (AOR13_46), as in step 10 of module M00009.
8. (S)-Malate => L-Malyl-CoA. Reaction R01256. No gene is listed for this step.
9. L-Malyl-CoA <=> Glyoxylate. Reaction R00473. No gene is listed for this step.
10. Glyoxylate => Glycine. Reaction R00588 (AOR13_1500), as in step 7 of module M00532.

## Further reactions
Acetyl-CoA => Malonyl-CoA. ATP + Acetyl-CoA + HCO3- <=> ADP + Orthophosphate + Malonyl-CoA (R00742, EC 6.4.1.2). Catalysed by acetyl-CoA carboxylase, biotin carboxylase subunit: AOR13_3693; acetyl-CoA carboxylase carboxyl transferase subunit alpha: AOR13_2532; acetyl-CoA carboxylase carboxyl transferase subunit beta: AOR13_1035; acetyl-CoA carboxylase biotin carboxyl carrier protein: AOR13_3694.
3-Hydroxypropionyl-CoA => Propenoyl-CoA. 3-Hydroxypropionyl-CoA <=> Propenoyl-CoA + H2O (R03045, EC 4.2.1.17). Catalysed by 3-hydroxyacyl-CoA dehydrogenase / enoyl-CoA hydratase / 3-hydroxybutyryl-CoA epimerase: AOR13_2274; 3-hydroxyacyl-CoA dehydrogenase / enoyl-CoA hydratase / 3-hydroxybutyryl-CoA epimerase / enoyl-CoA isomerase: AOR13_2977.
(S)-Methylmalonyl-CoA => (R)-Methylmalonyl-CoA. (R)-Methylmalonyl-CoA <=> (S)-Methylmalonyl-CoA (R02765, EC 5.1.99.1). Catalysed by methylmalonyl-CoA/ethylmalonyl-CoA epimerase: AOR13_560.
Crotonoyl-CoA <=> (S)-3-Hydroxybutanoyl-CoA. (S)-3-Hydroxybutanoyl-CoA <=> Crotonoyl-CoA + H2O (R03026, EC 4.2.1.17). Catalysed by 3-hydroxyacyl-CoA dehydrogenase / enoyl-CoA hydratase / 3-hydroxybutyryl-CoA epimerase: AOR13_2274; 3-hydroxyacyl-CoA dehydrogenase / enoyl-CoA hydratase / 3-hydroxybutyryl-CoA epimerase / enoyl-CoA isomerase: AOR13_2977.
(S)-3-Hydroxybutanoyl-CoA <=> Acetoacetyl-CoA. (S)-3-Hydroxybutanoyl-CoA + NAD+ <=> Acetoacetyl-CoA + NADH + H+ (R01975, EC 1.1.1.35). Catalysed by 3-hydroxyacyl-CoA dehydrogenase / enoyl-CoA hydratase / 3-hydroxybutyryl-CoA epimerase: AOR13_2274; 3-hydroxyacyl-CoA dehydrogenase / enoyl-CoA hydratase / 3-hydroxybutyryl-CoA epimerase / enoyl-CoA isomerase: AOR13_2977; 3-hydroxyacyl-CoA dehydrogenase: AOR13_1281.
Acetoacetyl-CoA <=> Acetyl-CoA. 2 Acetyl-CoA <=> CoA + Acetoacetyl-CoA (R00238, EC 2.3.1.16, 2.3.1.9). Catalysed by acetyl-CoA C-acetyltransferase: AOR13_1282, AOR13_1909.
Pyruvate => Phosphoenolpyruvate. ATP + Pyruvate + H2O <=> AMP + Phosphoenolpyruvate + Orthophosphate (R00199, EC 2.7.9.2). Catalysed by pyruvate, water dikinase: AOR13_1830.
(2S)-Ethylmalonyl-CoA <=> (2R)-Ethylmalonyl-CoA (R09979, EC 5.1.99.1). Catalysed by methylmalonyl-CoA/ethylmalonyl-CoA epimerase: AOR13_560.
(S)-Malate <=> Pyruvate. (S)-Malate + NAD+ <=> Pyruvate + CO2 + NADH + H+ (R00214, EC 1.1.1.38). Catalysed by malate dehydrogenase (oxaloacetate-decarboxylating): AOR13_3093.
Acetate => Acetyl-CoA. ATP + Acetate + CoA <=> AMP + Diphosphate + Acetyl-CoA (R00235, EC 6.2.1.1). Catalysed by acetyl-CoA synthetase: AOR13_20.
10-Formyltetrahydrofolate => 5,10-Methenyltetrahydrofolate. 5,10-Methenyltetrahydrofolate + H2O <=> 10-Formyltetrahydrofolate + H+ (R01655, EC 3.5.4.9). Catalysed by methylenetetrahydrofolate dehydrogenase (NADP+) / methenyltetrahydrofolate cyclohydrolase: AOR13_803.
5,10-Methenyltetrahydrofolate => 5,10-Methylenetetrahydrofolate. 5,10-Methylenetetrahydrofolate + NADP+ <=> 5,10-Methenyltetrahydrofolate + NADPH (R01220, EC 1.5.1.5). Catalysed by methylenetetrahydrofolate dehydrogenase (NADP+) / methenyltetrahydrofolate cyclohydrolase: AOR13_803.
5,10-Methylenetetrahydrofolate => 5-Methyltetrahydrofolate. 5-Methyltetrahydrofolate + NAD+ <=> 5,10-Methylenetetrahydrofolate + NADH + H+ (R07168, EC 1.5.1.54). Catalysed by methylenetetrahydrofolate reductase (NADH): AOR13_3963.
3-Oxopropanoate => Acetyl-CoA. 3-Oxopropanoate + CoA + NAD+ <=> Acetyl-CoA + CO2 + NADH + H+ (R00705, EC 1.2.1.18, 1.2.1.27). Catalysed by malonate-semialdehyde dehydrogenase (acetylating) / methylmalonate-semialdehyde dehydrogenase: AOR13_3364, AOR13_3395.
3-Oxopropanoate => Acetyl-CoA. 3-Oxopropanoate + CoA + NADP+ <=> Acetyl-CoA + CO2 + NADPH + H+ (R00706, EC 1.2.1.18). Catalysed by malonate-semialdehyde dehydrogenase (acetylating) / methylmalonate-semialdehyde dehydrogenase: AOR13_3364, AOR13_3395.
2-Dehydro-3-deoxy-D-gluconate => 2-Dehydro-3-deoxy-6-phospho-D-gluconate. ATP + 2-Dehydro-3-deoxy-D-gluconate <=> ADP + 2-Dehydro-3-deoxy-6-phospho-D-gluconate (R01541, EC 2.7.1.45). Catalysed by 2-dehydro-3-deoxygluconokinase: AOR13_1128, AOR13_153, AOR13_2918.
Oxaloacetate => Phosphoenolpyruvate. ATP + Oxaloacetate <=> ADP + Phosphoenolpyruvate + CO2 (R00341, EC 4.1.1.49). Catalysed by phosphoenolpyruvate carboxykinase (ATP): AOR13_3663.
(S)-Malate <=> Pyruvate + CO2. (S)-Malate + NADP+ <=> Pyruvate + CO2 + NADPH + H+ (R00216, EC 1.1.1.40). Catalysed by malate dehydrogenase (oxaloacetate-decarboxylating)(NADP+): AOR13_3965.
D-Ribose 5-phosphate <=> 5-Phospho-alpha-D-ribose 1-diphosphate. ATP + D-Ribose 5-phosphate <=> AMP + 5-Phospho-alpha-D-ribose 1-diphosphate (R01049, EC 2.7.6.1). Catalysed by ribose-phosphate pyrophosphokinase: AOR13_2051.
Pyruvate => Acetyl-CoA. Pyruvate + CoA + NAD+ <=> Acetyl-CoA + CO2 + NADH + H+ (R00209, EC 1.2.1.104). Catalysed by pyruvate dehydrogenase E1 component: AOR13_449; dihydrolipoyl dehydrogenase: AOR13_451; pyruvate dehydrogenase E2 component (dihydrolipoyllysine-residue acetyltransferase): AOR13_450.
Crotonoyl-CoA => Butanoyl-CoA. Butanoyl-CoA + NAD+ <=> Crotonoyl-CoA + NADH + H+ (R01171, EC 1.3.1.44). Catalysed by enoyl-[acyl-carrier protein] reductase / trans-2-enoyl-CoA reductase (NAD+): AOR13_51.
2-Oxoglutarate => Succinyl-CoA. 2-Oxoglutarate + CoA + NAD+ <=> Succinyl-CoA + CO2 + NADH + H+ (R08549, EC 1.2.1.105). Catalysed by 2-oxoglutarate dehydrogenase E1 component: AOR13_1407; dihydrolipoyl dehydrogenase: AOR13_451; 2-oxoglutarate dehydrogenase E2 component (dihydrolipoamide succinyltransferase): AOR13_1408.
alpha-D-Glucose 6-phosphate <=> beta-D-Fructose 6-phosphate (R02740, EC 5.3.1.9). Catalysed by glucose-6-phosphate isomerase: AOR13_381.
L-Serine => Ammonia + Pyruvate. L-Serine <=> Pyruvate + Ammonia (R00220, EC 4.3.1.17, 4.3.1.19). Catalysed by L-serine dehydratase: AOR13_1487, AOR13_3409; threonine dehydratase: AOR13_3596, AOR13_74.
D-Gluconic acid => 6-Phospho-D-gluconate. ATP + D-Gluconic acid <=> ADP + 6-Phospho-D-gluconate (R01737, EC 2.7.1.12). Catalysed by gluconokinase: AOR13_1705, AOR13_1820.
Formaldehyde => Formate. S-Formylglutathione + H2O <=> Formate + Glutathione (R00527, EC 3.1.2.12). Catalysed by S-formylglutathione hydrolase: AOR13_104.
Formaldehyde => Formate. S-(Hydroxymethyl)glutathione + NAD+ <=> S-Formylglutathione + NADH + H+ (R06983, EC 1.1.1.284). Catalysed by S-(hydroxymethyl)glutathione dehydrogenase / alcohol dehydrogenase: AOR13_374.

## Modules complete in this genome
Serine biosynthesis, glycerate-3P => serine (M00020)
Cysteine biosynthesis, serine => cysteine (M00021)
Citrate cycle, first carbon oxidation, oxaloacetate => 2-oxoglutarate (M00010)
Citrate cycle, second carbon oxidation, 2-oxoglutarate => oxaloacetate (M00011)
Glyoxylate cycle (M00012)
Glycolysis, core module involving three-carbon compounds (M00002)
Pentose phosphate pathway (Pentose phosphate cycle) (M00004)
PRPP biosynthesis, ribose-5P => PRPP (M00005)
Pentose phosphate pathway, oxidative phase, glucose-6P => ribulose-5P (M00006)
Glycolysis (Embden-Meyerhof pathway), glucose => pyruvate (M00001)
Pentose phosphate pathway, non-oxidative phase, fructose-6P => ribose-5P (M00007)
Entner-Doudoroff pathway, glucose-6P => glyceraldehyde-3P + pyruvate (M00008)
Citrate cycle (TCA cycle, Krebs cycle) (M00009)
Glycine cleavage system (M00621)
Phosphate acetyltransferase-acetate kinase pathway, acetyl-CoA => acetate (M00579)
CAM (Crassulacean acid metabolism), dark (M00168)
Pyruvate oxidation, pyruvate => acetyl-CoA (M00307)
Methylcitrate cycle (M00982)
